A KEGG organism pathway
Organism: Brachypodium distachyon (stiff brome) (Eukaryotes > Plants > Monocots > Grass family) (part 13 of 13)
The steps and any description are KEGG's general ones. This genome's genes are matched to them by orthology.

Further reactions
trans-3-Chloroacrylic acid <=> trans-3-Chloroallyl aldehyde. trans-3-Chloroallyl aldehyde + H2O <=> trans-3-Chloroacrylic acid + 2 H+ (R05237, EC 1.2.1.3). Catalysed by aldehyde dehydrogenase (NAD+): 100824147, 100827821, 100833155, 100835945, 100836459, 100845463, 104584764.
trans-3-Chloroallyl aldehyde <=> trans-3-Chloro-2-propene-1-ol. trans-3-Chloro-2-propene-1-ol + NAD+ <=> trans-3-Chloroallyl aldehyde + NADH + H+ (R05233, EC 1.1.1.1). Catalysed by alcohol dehydrogenase: 100826134, 100832659; S-(hydroxymethyl)glutathione dehydrogenase / alcohol dehydrogenase: 100821142, 100822825, 100828897, 100838531, 100844236.
cis-3-Chloroacrylic acid <=> cis-3-Chloroallyl aldehyde. cis-3-Chloroallyl aldehyde + H2O <=> cis-3-Chloroacrylic acid + 2 H+ (R05238, EC 1.2.1.3). Catalysed by aldehyde dehydrogenase (NAD+): 100824147, 100827821, 100833155, 100835945, 100836459, 100845463, 104584764.
cis-3-Chloroallyl aldehyde <=> cis-3-Chloro-2-propene-1-ol. cis-3-Chloro-2-propene-1-ol + NAD+ <=> cis-3-Chloroallyl aldehyde + NADH + H+ (R05234, EC 1.1.1.1). Catalysed by alcohol dehydrogenase: 100826134, 100832659; S-(hydroxymethyl)glutathione dehydrogenase / alcohol dehydrogenase: 100821142, 100822825, 100828897, 100838531, 100844236.
Chloroacetic acid <=> Chloroacetaldehyde. Chloroacetaldehyde + NAD+ + H2O <=> Chloroacetic acid + NADH + H+ (R05286, EC 1.2.1.3). Catalysed by aldehyde dehydrogenase (NAD+): 100824147, 100827821, 100833155, 100835945, 100836459, 100845463, 104584764.
1-Phosphatidyl-1D-myo-inositol 3,5-bisphosphate <=> 1-Phosphatidyl-1D-myo-inositol 3-phosphate. ATP + 1-Phosphatidyl-1D-myo-inositol 3-phosphate <=> ADP + 1-Phosphatidyl-1D-myo-inositol 3,5-bisphosphate (R05802, EC 2.7.1.150). Catalysed by 1-phosphatidylinositol-3-phosphate 5-kinase: 100832157, 100838597, 100839356, 100840550, 100842509, 100844095, 100844458.
L-Allothreonine <=> Glycine. L-Allothreonine <=> Glycine + Acetaldehyde (R06171, EC 4.1.2.48). Catalysed by threonine aldolase: 100842610.
Kaempferol <=> Quercetin. Kaempferol + [Reduced NADPH---hemoprotein reductase] + Oxygen <=> Quercetin + [Oxidized NADPH---hemoprotein reductase] + H2O (R06538, EC 1.14.14.82). Catalysed by flavonoid 3'-monooxygenase: 100832738, 100840140, 100844617, 104583406.
(-)-Epicatechin <=> Cyanidin. (-)-Epicatechin + 2 NADP+ <=> Cyanidin + 2 NADPH + H+ (R06542, EC 1.3.1.77). Catalysed by anthocyanidin reductase: 100834459, 100834762, 100835070.
Leucocyanidin <=> Taxifolin. Leucocyanidin + NADP+ <=> Taxifolin + NADPH + H+ (R03636, EC 1.1.1.219). Catalysed by bifunctional dihydroflavonol 4-reductase/flavanone 4-reductase: 100845692.
1-(1-Alkenyl)-sn-glycero-3-phosphoethanolamine <=> O-1-Alk-1-enyl-2-acyl-sn-glycero-3-phosphoethanolamine. O-1-Alk-1-enyl-2-acyl-sn-glycero-3-phosphoethanolamine + H2O <=> 1-(1-Alkenyl)-sn-glycero-3-phosphoethanolamine + Carboxylate (R07379, EC 3.1.1.4). Catalysed by secretory phospholipase A2: 100831994; TAG lipase / steryl ester hydrolase / phospholipase A2 / LPA acyltransferase: 100825185, 100830722.
3-Dehydroteasterone <=> Teasterone. Teasterone <=> 3-Dehydroteasterone (R07444, EC 1.14.-.-). Catalysed by steroid 3-oxidase: 100837364, 100839691.
Cathasterone <=> 6-Oxocampestanol. 6-Oxocampestanol + Oxygen + NADPH <=> Cathasterone + NADP+ + H2O (R07430, EC 1.14.13.-). Catalysed by steroid 22S-hydroxylase: 100837605.
Campestanol <=> 6-Deoxocathasterone. Campestanol + Oxygen + [Reduced NADPH---hemoprotein reductase] <=> 6-Deoxocathasterone + [Oxidized NADPH---hemoprotein reductase] + H2O (R07454, EC 1.14.14.178). Catalysed by steroid 22S-hydroxylase: 100837605; steroid 22S-hydroxylase: 100833643.
Typhasterol <=> Castasterone. Typhasterol + NADPH + H+ + Oxygen <=> Castasterone + NADP+ + H2O (R07470, EC 1.14.-.-). Catalysed by typhasterol/6-deoxotyphasterol 2alpha-hydroxylase: 100832500, 104585106.
9-cis-Retinol <=> 9-cis-Retinal. 9-cis-Retinol + NADP+ <=> 9-cis-Retinal + NADPH + H+ (R08383, EC 1.1.1.-). Catalysed by dehydrogenase/reductase SDR family member 4: 100832643.
N-Acetyl-D-galactosamine <=> N-Acetyl-alpha-D-galactosamine 1-phosphate. N-Acetyl-D-galactosamine + ATP <=> N-Acetyl-alpha-D-galactosamine 1-phosphate + ADP (R08967, EC 2.7.1.157). Catalysed by N-acetylgalactosamine kinase: 100824538.
7(1)-Hydroxychlorophyll a <=> Chlorophyll b. 7(1)-Hydroxychlorophyll a + NAD+ <=> Chlorophyll b + NADH + H+ (R09069, EC 1.1.1.294). Catalysed by chlorophyll(ide) b reductase: 100842430, 100846349.
Chlorophyll b <=> Chlorophyllide b. Chlorophyllide b + Phytyl diphosphate <=> Chlorophyll b + Diphosphate (R09067, EC 2.5.1.62). Catalysed by chlorophyll/bacteriochlorophyll a synthase: 100841031.
Chlorophyll b <=> Chlorophyllide b. Chlorophyll b + H2O <=> Chlorophyllide b + Phytol (R09068, EC 3.1.1.14). Catalysed by chlorophyllase: 100824120, 100833871, 100835336, 100839712.
7(1)-Hydroxychlorophyll a <=> Chlorophyll b. 7(1)-Hydroxychlorophyll a + NADP+ <=> Chlorophyll b + NADPH + H+ (R09070, EC 1.1.1.294). Catalysed by chlorophyll(ide) b reductase: 100842430, 100846349.
7(1)-Hydroxychlorophyll a <=> Chlorophyll a. 7(1)-Hydroxychlorophyll a + 2 Reduced ferredoxin + 2 H+ <=> Chlorophyll a + 2 Oxidized ferredoxin + H2O (R09071, EC 1.17.7.2). Catalysed by 7-hydroxymethyl chlorophyll a reductase: 100841555.
Links Long-chain acyl-CoA and CoA. Long-chain acyl-CoA + H2O <=> Long-chain fatty acid + CoA (R09450, EC 3.1.2.2). Catalysed by acyl-coenzyme A thioesterase 1/2/4: 100842302.
Leukotriene C4 <=> Leukotriene D4. Leukotriene C4 + H2O <=> Leukotriene D4 + L-Glutamate (R09875, EC 3.4.19.14). Catalysed by gamma-glutamyltranspeptidase / glutathione hydrolase / leukotriene-C4 hydrolase: 100821691, 100844645.
Linamarin <=> Acetone cyanohydrin. Linamarin + H2O <=> Acetone cyanohydrin + beta-D-Glucose (R10040, EC 3.2.1.21). Catalysed by beta-glucosidase: 100821583, 100822045, 100822927, 100822990, 100824027, 100824742, 100827055, 100830130, 100834825, 100835346, 100835654, 100836659, 100838459, 100838973, 100839264, 100839571, 100840604, 112271537; beta-glucosidase: 100822901, 100824235, 100825601, 100844073, 100845030, 100846247; beta-glucosidase: 100822049, 100829851, 100830157, 100830468, 100833042, 100838545, 100843130.
Very-long-chain (3R)-3-hydroxyacyl-CoA <=> Very-long-chain 3-oxoacyl-CoA. Very-long-chain (3R)-3-hydroxyacyl-CoA + NADP+ <=> Very-long-chain 3-oxoacyl-CoA + NADPH + H+ (R10826, EC 1.1.1.330). Catalysed by 17beta-estradiol 17-dehydrogenase / very-long-chain 3-oxoacyl-CoA reductase: 100821460, 100825675, 100827587, 100833506, 100840094, 100846467.
Very-long-chain (3R)-3-hydroxyacyl-CoA <=> Very-long-chain trans-2,3-dehydroacyl-CoA. Very-long-chain (3R)-3-hydroxyacyl-CoA <=> Very-long-chain trans-2,3-dehydroacyl-CoA + H2O (R10827, EC 4.2.1.134). Catalysed by very-long-chain (3R)-3-hydroxyacyl-CoA dehydratase: 100821089, 100840117, 100842646, 106866263.
1-Phosphatidyl-1D-myo-inositol 3,5-bisphosphate <=> 1-Phosphatidyl-1D-myo-inositol 5-phosphate. 1-Phosphatidyl-1D-myo-inositol 3,5-bisphosphate + H2O <=> 1-Phosphatidyl-1D-myo-inositol 5-phosphate + Orthophosphate (R10928, EC 3.1.3.95). Catalysed by myotubularin-related protein 1/2: 100833495.
(S)-2-Aminobutanoate <=> 2-Oxobutanoate. (S)-2-Aminobutanoate + 2-Oxoglutarate <=> 2-Oxobutanoate + L-Glutamate (R10991, EC 2.6.1.42). Catalysed by branched-chain amino acid aminotransferase: 100829265, 100837096, 100837615, 100839637.
(S)-2-Aminobutanoate <=> 2-Oxobutanoate. L-Alanine + 2-Oxobutanoate <=> Pyruvate + (S)-2-Aminobutanoate (R10992, EC 2.6.1.44). Catalysed by alanine-glyoxylate transaminase / (R)-3-amino-2-methylpropionate-pyruvate transaminase: 100821851, 100824380, 100845801, 100846647.
(S)-2-Aminobutanoate <=> gamma-L-Glutamyl-L-2-aminobutyrate. ATP + L-Glutamate + (S)-2-Aminobutanoate <=> ADP + Orthophosphate + gamma-L-Glutamyl-L-2-aminobutyrate (R10993, EC 6.3.2.2). Catalysed by glutamate---cysteine ligase: 100837682.
gamma-L-Glutamyl-L-2-aminobutyrate <=> Ophthalmate. ATP + gamma-L-Glutamyl-L-2-aminobutyrate + Glycine <=> ADP + Orthophosphate + Ophthalmate (R10994, EC 6.3.2.3). Catalysed by glutathione synthase: 100833508, 100837821, 100840147.
1-Phosphatidyl-1D-myo-inositol 3,5-bisphosphate <=> 1-Phosphatidyl-1D-myo-inositol 3-phosphate. 1-Phosphatidyl-1D-myo-inositol 3,5-bisphosphate + H2O <=> 1-Phosphatidyl-1D-myo-inositol 3-phosphate + Orthophosphate (R12124, EC 3.1.3.-). Catalysed by phosphatidylinositol 3,5-bisphosphate 5-phosphatase: 100823065, 100830124, 100833209, 100838652.
Polyprenol <=> Dolichol. Dolichol + NADP+ <=> Polyprenol + NADPH + H+ (R12299, EC 1.3.1.94). Catalysed by 3-oxo-5-alpha-steroid 4-dehydrogenase 3 / polyprenol reductase: 100834872.
Dolichol <=> Dolichyl phosphate. CTP + Dolichol <=> CDP + Dolichyl phosphate (R01018, EC 2.7.1.108). Catalysed by dolichol kinase: 100821329.
Dolichal <=> ditrans,polycis-Polyprenal. Dolichal + NADP+ <=> ditrans,polycis-Polyprenal + NADPH + H+ (R13444, EC 1.3.1.94). Catalysed by 3-oxo-5-alpha-steroid 4-dehydrogenase 3 / polyprenol reductase: 100834872.
C22972 <=> C22966 + Hexadecanoic acid. C22972 + H2O <=> C22966 + Hexadecanoic acid (R12687, EC 3.-.-.-). Catalysed by GPI inositol-deacylase: 100832898.
C22966 <=> C22967. C22966 + H2O <=> C22967 + Unsaturated fatty acid (R13395, EC 3.1.1.-). Catalysed by post-GPI attachment to proteins factor 3: 100821859, 100832838.
Daidzin <=> Daidzein. Daidzin + H2O <=> Daidzein + beta-D-Glucose (R13051, EC 3.2.1.21). Catalysed by beta-glucosidase: 100822901, 100824235, 100825601, 100844073, 100845030, 100846247; beta-glucosidase: 100822049, 100829851, 100830157, 100830468, 100833042, 100838545, 100843130.
Acyl-[acyl-carrier protein] + Malonyl-[acyl-carrier protein] <=> 3-Oxoacyl-[acyl-carrier protein] + CO2 + Acyl-carrier protein (R02768, EC 2.3.1.179). Catalysed by 3-oxoacyl-[acyl-carrier-protein] synthase II: 100823940, 100826976, 100838454, 100839330, 100841004.

Other genes on the map
100835132: cytochrome b-c1 complex subunit Rieske, mitochondrial [K00411; EC 7.1.1.8]
100843417: cytochrome b-c1 complex subunit Rieske, mitochondrial [K00411; EC 7.1.1.8]
100822260: cytochrome c1-2, heme protein, mitochondrial [K00413]
100827916: cytochrome b-c1 complex subunit 6 [K00416]
100828312: uncharacterized protein LOC100828312 [K00416]
100836205: cytochrome b-c1 complex subunit 6 [K00416]
100833047: cytochrome b-c1 complex subunit 7 [K00417]
100836279: cytochrome b-c1 complex subunit 7 [K00417]
100822849: cytochrome b-c1 complex subunit 9 [K00419]
100823279: ATPase 2, plasma membrane-type [K01535; EC 7.1.2.1]
100828641: plasma membrane ATPase 1 [K01535; EC 7.1.2.1]
100829684: ATPase 6, plasma membrane-type isoform X1 [K01535; EC 7.1.2.1]
100830974: ATPase 10, plasma membrane-type [K01535; EC 7.1.2.1]
100831040: ATPase 8, plasma membrane-type [K01535; EC 7.1.2.1]
100841001: plasma membrane ATPase 1 [K01535; EC 7.1.2.1]
100844944: plasma membrane ATPase 1 [K01535; EC 7.1.2.1]
100846063: plasma membrane ATPase [K01535; EC 7.1.2.1]
100846640: plasma membrane ATPase 3 isoform X1 [K01535; EC 7.1.2.1]
100827337: ATP synthase subunit c, chloroplastic [K02108]
atpI (6439835): ATP synthase CF0 A subunit [K02108]
100825720: ATP synthase subunit b', chloroplastic [K02109]
atpF (6439854): ATP synthase CF0 B subunit [K02109]
atpH (6439782): ATP synthase CF0 C subunit [K02110]
100828258: uncharacterized protein LOC100828258 [K02111; EC 7.1.2.2, 7.2.2.1]
atpA (6439769): ATP synthase CF1 alpha subunit [K02111; EC 7.1.2.2, 7.2.2.1]
atpB (6439896): ATP synthase CF1 beta subunit [K02112; EC 7.1.2.2, 7.2.2.1]
100828294: ATP synthase delta chain, chloroplastic [K02113]
atpE (6439847): ATP synthase CF1 epsilon subunit [K02114]
100824663: ATP synthase subunit gamma, chloroplastic [K02115]
104582115: LOW QUALITY PROTEIN: uncharacterized protein LOC104582115 [K02126]
100835839: ATP synthase subunit beta, mitochondrial [K02133; EC 7.1.2.2]
100843462: ATP synthase subunit beta, mitochondrial [K02133; EC 7.1.2.2]
100839796: ATP synthase subunit delta', mitochondrial [K02134]
100830125: ATP synthase subunit epsilon, mitochondrial [K02135]
100834028: ATP synthase subunit gamma, mitochondrial [K02136]
100828292: ATP synthase subunit O, mitochondrial [K02137]
100840446: ATP synthase subunit d, mitochondrial [K02138]
100844960: ATP synthase subunit d, mitochondrial [K02138]
100836330: uncharacterized protein LOC100836330 [K02140]
100837484: uncharacterized protein LOC100837484 [K02140]
100825489: probable V-type proton ATPase subunit H [K02144]
100837180: V-type proton ATPase catalytic subunit A [K02145; EC 7.1.2.2]
100842214: V-type proton ATPase catalytic subunit A [K02145; EC 7.1.2.2]
100827887: probable V-type proton ATPase subunit d [K02146]
100835507: V-type proton ATPase subunit B 1 [K02147]
100844274: V-type proton ATPase subunit B 2 [K02147]
100845199: V-type proton ATPase subunit B 2 [K02147]
100841325: V-type proton ATPase subunit C [K02148]
100824203: V-type proton ATPase subunit D [K02149]
100824871: V-type proton ATPase subunit D [K02149]
100834093: V-type proton ATPase subunit E [K02150]
100841638: V-type proton ATPase subunit E [K02150]
100846709: V-type proton ATPase subunit E [K02150]
100829903: V-type proton ATPase subunit F [K02151]
100832330: V-type proton ATPase subunit F [K02151]
100843047: V-type proton ATPase subunit G1 [K02152]
100844839: V-type proton ATPase subunit G1 [K02152]
100824828: V-type proton ATPase subunit e1 [K02153]
100830607: V-type proton ATPase subunit a1 [K02154]
100835973: V-type proton ATPase subunit a3 [K02154]
100845312: V-type proton ATPase subunit a3 [K02154]
100828139: V-type proton ATPase 16 kDa proteolipid subunit [K02155]
100830963: V-type proton ATPase 16 kDa proteolipid subunit [K02155]
100832644: V-type proton ATPase 16 kDa proteolipid subunit [K02155]
100842593: V-type proton ATPase 16 kDa proteolipid subunit [K02155]
100822912: cytochrome c oxidase assembly protein COX11, mitochondrial [K02258]
104583834: cytochrome c oxidase copper chaperone 2 [K02260]
100822958: putative cytochrome c oxidase subunit 5b-like [K02265]
100825852: putative cytochrome c oxidase subunit 5b-like [K02265]
104581877: cytochrome c oxidase subunit 6a, mitochondrial [K02266]
100821563: cytochrome c oxidase subunit 6b-2 isoform X2 [K02267]
100822057: cytochrome c oxidase subunit 6b-1 [K02267]
100824775: cytochrome c oxidase subunit 6b-1 [K02267]
100832596: cytochrome c oxidase subunit 6b-3 [K02267]
petA (6439865): cytochrome f [K02634]
petB (6439849): cytochrome b6 [K02635]
petD (6439850): cytochrome b6/f complex subunit IV [K02637]
100827604: plastocyanin, chloroplastic [K02638]
100822000: ferredoxin-3, chloroplastic [K02639]
100826463: ferredoxin [K02639]
100826777: ferredoxin [K02639]
100830420: ferredoxin-6, chloroplastic [K02639]
100833568: ferredoxin-6, chloroplastic [K02639]
100834625: uncharacterized protein LOC100834625 [K02639]
100836511: uncharacterized protein LOC100836511 [K02639]
100838625: ferredoxin, root R-B1 [K02639]
100842491: uncharacterized protein LOC100842491 [K02639]
100843226: ferredoxin, chloroplastic [K02639]
petG (6439887): cytochrome b6/f complex subunit V [K02640]
100824314: ferredoxin--NADP reductase, leaf isozyme 1, chloroplastic [K02641; EC 1.18.1.2]
100843597: ferredoxin--NADP reductase, root isozyme, chloroplastic [K02641; EC 1.18.1.2]
100844703: ferredoxin--NADP reductase, leaf isozyme 1, chloroplastic [K02641; EC 1.18.1.2]
100826210: photosystem I reaction center subunit II, chloroplastic [K02692]
100824270: photosystem I reaction center subunit IV, chloroplastic [K02693]
100831679: photosystem I reaction center subunit III, chloroplastic [K02694]
100826849: photosystem I reaction center subunit VI, chloroplastic [K02695]
psaI (6439898): photosystem I subunit VIII [K02696]
100833427: photosystem I reaction center subunit psaK, chloroplastic [K02698]
100837816: photosystem I reaction center subunit XI, chloroplastic [K02699]
100843409: photosystem I reaction center subunit N, chloroplastic [K02701]
psbB (6439814): photosystem II 47 kDa protein [K02704]
psbC (6439864): photosystem II 44 kDa protein [K02705]
psbE (6439879): photosystem II protein V [K02707]
psbF (6439878): photosystem II protein VI [K02708]
psbH (6439861): photosystem II protein H [K02709]
psbI (6439853): photosystem II protein I [K02710]
psbJ (6439866): photosystem II protein J [K02711]
psbK (6439852): PSII K protein [K02712]
psbL (6439867): photosystem II protein L [K02713]
psbM (6439785): photosystem II protein M [K02714]
100827507: oxygen-evolving enhancer protein 1, chloroplastic [K02716]
100827919: oxygen-evolving enhancer protein 2, chloroplastic [K02717]
100840391: psbP-like protein 1, chloroplastic [K02717]
psbT (6439859): photosystem II protein T [K02718]
100845994: photosystem II reaction center W protein, chloroplastic [K02721]
100846816: photosystem II reaction center W protein, chloroplastic [K02721]
100842253: photosystem II core complex proteins psbY, chloroplastic [K02723]
psbZ (6439780): photosystem II protein Z [K02724]
100827496: photosystem II 10 kDa polypeptide, chloroplastic [K03541]
100831067: LOW QUALITY PROTEIN: photosystem II 10 kDa polypeptide, chloroplastic-like [K03541]
100831370: photosystem II 10 kDa polypeptide, chloroplastic [K03541]
100827756: photosystem II 22 kDa protein, chloroplastic [K03542]
100846505: V-type proton ATPase subunit c''2 [K03661]
petN (6439899): cytochrome b6/f complex subunit VIII [K03689]
100822518: external alternative NAD(P)H-ubiquinone oxidoreductase B1, mitochondrial [K03885; EC 1.6.5.9]
100822935: external alternative NAD(P)H-ubiquinone oxidoreductase B3, mitochondrial [K03885; EC 1.6.5.9]
100823664: internal alternative NAD(P)H-ubiquinone oxidoreductase A1, mitochondrial [K03885; EC 1.6.5.9]
100830084: internal alternative NAD(P)H-ubiquinone oxidoreductase A1, mitochondrial [K03885; EC 1.6.5.9]
100834628: external alternative NAD(P)H-ubiquinone oxidoreductase B2, mitochondrial [K03885; EC 1.6.5.9]
100833859: NADH dehydrogenase [ubiquinone] iron-sulfur protein 4, mitochondrial [K03937]
100838927: NADH dehydrogenase [ubiquinone] iron-sulfur protein 5-B [K03938]
100833291: NADH dehydrogenase [ubiquinone] iron-sulfur protein 6, mitochondrial [K03939]
100844878: NADH dehydrogenase [ubiquinone] 1 alpha subcomplex subunit 1 [K03945]
100829755: NADH dehydrogenase [ubiquinone] 1 alpha subcomplex subunit 2 [K03946]
100833812: NADH dehydrogenase [ubiquinone] 1 alpha subcomplex subunit 2 [K03946]
100827411: probable NADH dehydrogenase [ubiquinone] 1 alpha subcomplex subunit 5, mitochondrial [K03949]
100845666: NADH dehydrogenase [ubiquinone] 1 alpha subcomplex subunit 6 [K03950]
100825754: NADH dehydrogenase [ubiquinone] 1 alpha subcomplex subunit 8-A [K03952]
100831041: NADH dehydrogenase [ubiquinone] 1 alpha subcomplex subunit 9, mitochondrial [K03953]
100827000: acyl carrier protein 1, mitochondrial [K03955]
100832273: acyl carrier protein 2, mitochondrial [K03955]
100844879: acyl carrier protein 2, mitochondrial [K03955]
100828733: NADH dehydrogenase [ubiquinone] 1 beta subcomplex subunit 7 [K03963]
100836008: NADH dehydrogenase [ubiquinone] 1 beta subcomplex subunit 9 [K03965]
100839536: NADH dehydrogenase [ubiquinone] 1 beta subcomplex subunit 10-B [K03966]
100840623: glycosylphosphatidylinositol anchor attachment 1 protein [K05289]
100834211: putative GPI-anchor transamidase [K05290]
100828177: GPI transamidase component PIG-S [K05291]
100822063: GPI transamidase component PIG-T [K05292]
100841308: phosphatidylinositol glycan anchor biosynthesis class U protein [K05293]
100826637: cytochrome c [K08738]
100826967: cytochrome c [K08738]
100823944: photosynthetic NDH subunit of lumenal location 3, chloroplastic [K08901]
100824324: photosynthetic NDH subunit of lumenal location 3, chloroplastic [K08901]
100839323: photosynthetic NDH subunit of lumenal location 2, chloroplastic [K08901]
100845214: uncharacterized protein LOC100845214 [K08901]
100827920: photosystem II repair protein PSB27-H1, chloroplastic [K08902]
100840188: photosystem II reaction center PSB28 protein, chloroplastic [K08903]
100842599: photosystem I reaction center subunit V, chloroplastic [K08905]
100829962: cytochrome c6, chloroplastic [K08906]
100838367: chlorophyll a-b binding protein 1B-21, chloroplastic [K08907]
100843497: photosystem I chlorophyll a/b-binding protein 6, chloroplastic [K08908]
100843944: chlorophyll a-b binding protein 7, chloroplastic [K08908]
100835853: chlorophyll a-b binding protein 8, chloroplastic [K08909]
100830344: chlorophyll a-b binding protein 4, chloroplastic [K08910]
100833322: chlorophyll a-b binding protein 1B-20, chloroplastic [K08910]
100835021: photosystem I chlorophyll a/b-binding protein 5, chloroplastic [K08911]
100822184: chlorophyll a-b binding protein of LHCII type 1 [K08912]
100828241: chlorophyll a-b binding protein of LHCII type 1 [K08912]
100841670: chlorophyll a-b binding protein of LHCII type 1 [K08912]
100841831: chlorophyll a-b binding protein of LHCII type 1 [K08912]
104583754: chlorophyll a-b binding protein of LHCII type 1 [K08912]
100842929: chlorophyll a-b binding protein, chloroplastic [K08913]
100836842: chlorophyll a-b binding protein of LHCII type III, chloroplastic [K08914]
100834994: chlorophyll a-b binding protein CP29.2, chloroplastic [K08915]
100821549: chlorophyll a-b binding protein CP26, chloroplastic [K08916]
100842091: chlorophyll a-b binding protein CP24, chloroplastic [K08917]
100835723: fatty acid desaturase DES2 [K10256; EC 1.14.19.6, 1.14.19.22]
100837786: fatty acid desaturase DES2 [K10256; EC 1.14.19.6, 1.14.19.22]
100843484: probable NADH dehydrogenase [ubiquinone] 1 alpha subcomplex subunit 12 [K11352]
100843297: NADH dehydrogenase [ubiquinone] 1 alpha subcomplex subunit 13-B [K11353]
100836697: chlorophyll a-b binding protein 7, chloroplastic [K14172]
100840579: photosystem I subunit O [K14332]
100828844: alpha-(1,4)-fucosyltransferase [K14412; EC 2.4.1.65]
100833777: beta-1,3-galactosyltransferase GALT1 [K14413; EC 2.4.1.-]
100840329: beta-1,3-galactosyltransferase GALT1 [K14413; EC 2.4.1.-]
100827253: probable isoprenylcysteine alpha-carbonyl methylesterase ICMEL1 isoform X1 [K15889; EC 3.1.1.-]
100835212: probable isoprenylcysteine alpha-carbonyl methylesterase ICMEL2 isoform X1 [K15889; EC 3.1.1.-]
100840907: probable isoprenylcysteine alpha-carbonyl methylesterase ICME [K15889; EC 3.1.1.-]
100843862: glycerol uptake protein 1 [K25162]

Name of this pathway: Metabolic pathways - Brachypodium distachyon (stiff brome)
KEGG pathway bdi01100

Modules complete in this genome
Lysine biosynthesis, DAP aminotransferase pathway, aspartate => lysine (M00527)
Tocopherol/tocotorienol biosynthesis, homogentisate + phytyl/geranylgeranyl-PP => tocopherol/tocotorienol (M00112)
Jasmonic acid biosynthesis (M00113)
Valine/isoleucine biosynthesis, pyruvate => valine / 2-oxobutanoate => isoleucine (M00019)
Serine biosynthesis, glycerate-3P => serine (M00020)
Cysteine biosynthesis, serine => cysteine (M00021)
Shikimate pathway, phosphoenolpyruvate + erythrose-4P => chorismate (M00022)
Tryptophan biosynthesis, chorismate => tryptophan (M00023)
GABA (gamma-Aminobutyrate) shunt (M00027)
Riboflavin biosynthesis, plants and bacteria, GTP => riboflavin/FMN/FAD (M00125)
Tetrahydrofolate biosynthesis, GTP => THF (M00126)
Ethylene biosynthesis, methionine => ethylene (M00368)
C10-C20 isoprenoid biosynthesis, bacteria (M00364)
C10-C20 isoprenoid biosynthesis, plants (M00366)
Histidine biosynthesis, PRPP => histidine (M00026)
Ornithine biosynthesis, glutamate => ornithine (M00028)
Pyrimidine degradation, uracil => beta-alanine, thymine => 3-aminoisobutanoate (M00046)
De novo purine biosynthesis, PRPP + glutamine => IMP (M00048)
Adenine ribonucleotide biosynthesis, IMP => ADP,ATP (M00049)
Guanine ribonucleotide biosynthesis, IMP => GDP,GTP (M00050)
Pyrimidine ribonucleotide biosynthesis, UMP => UDP/UTP,CDP/CTP (M00052)
Inositol phosphate metabolism, Ins(1,3,4)P3 => phytate (M00132)
Polyamine biosynthesis, arginine => ornithine => putrescine (M00134)
Deoxyribonucleotide biosynthesis, ADP/GDP/CDP/UDP => dATP/dGTP/dCTP/dUTP (M00053)
Methionine salvage pathway (M00034)
Leucine degradation, leucine => acetoacetate + acetyl-CoA (M00036)
Tyrosine biosynthesis, chorismate => arogenate => tyrosine (M00040)
beta-Oxidation, acyl-CoA synthesis (M00086)
Flavanone biosynthesis, phenylalanine => naringenin (M00137)
C1-unit interconversion, prokaryotes (M00140)
N-glycan precursor biosynthesis (M00055)
Tyrosine degradation, tyrosine => homogentisate (M00044)
NAD(P)H:quinone oxidoreductase, chloroplasts and cyanobacteria (M00145)
Succinate dehydrogenase (ubiquinone) (M00148)
Citrate cycle, first carbon oxidation, oxaloacetate => 2-oxoglutarate (M00010)
Citrate cycle, second carbon oxidation, 2-oxoglutarate => oxaloacetate (M00011)
Glyoxylate cycle (M00012)
Glycolysis, core module involving three-carbon compounds (M00002)
Gluconeogenesis, oxaloacetate => fructose-6P (M00003)
Pentose phosphate pathway (Pentose phosphate cycle) (M00004)
PRPP biosynthesis, ribose-5P => PRPP (M00005)
Pentose phosphate pathway, oxidative phase, glucose-6P => ribulose-5P (M00006)
Glycolysis (Embden-Meyerhof pathway), glucose => pyruvate (M00001)
Abscisic acid biosynthesis, plants, 9'-cis-neoxanthin/9-cis-violaxanthin => abscisic acid (M00372)
Ascorbate biosynthesis, plants, fructose-6P => ascorbate (M00114)
NAD biosynthesis, aspartate => quinolinate => NAD (M00115)
Glutathione biosynthesis, glutamate => glutathione (M00118)
Fatty acid elongation in endoplasmic reticulum (M00415)
Pentose phosphate pathway, non-oxidative phase, fructose-6P => ribose-5P (M00007)
Citrate cycle (TCA cycle, Krebs cycle) (M00009)
Cyanogenic glycoside biosynthesis, tyrosine => dhurrin (M00369)
Proline biosynthesis, glutamate => proline (M00015)
Methionine biosynthesis, aspartate => homoserine => methionine (M00017)
Threonine biosynthesis, aspartate => homoserine => threonine (M00018)
Coenzyme A biosynthesis, pantothenate => CoA (M00120)
Heme biosynthesis, plants and bacteria, glutamate => heme (M00121)
Biotin biosynthesis, pimeloyl-ACP/CoA => biotin (M00123)
C5 isoprenoid biosynthesis, mevalonate pathway (M00095)
C5 isoprenoid biosynthesis, non-mevalonate pathway (M00096)
Lycopene biosynthesis, geranylgeranyl-PP => lycopene (M00097)
Acylglycerol degradation (M00098)
Sphingosine biosynthesis (M00099)
Sphingosine degradation (M00100)
C4-dicarboxylic acid cycle, phosphoenolpyruvate carboxykinase type (M00170)
C4-dicarboxylic acid cycle, NAD - malic enzyme type (M00171)
C4-dicarboxylic acid cycle, NADP - malic enzyme type (M00172)
UDP-Glc biosynthesis, Glc => UDP-Glc (M00549)
Betaine biosynthesis, choline => betaine (M00555)
Glycine cleavage system (M00621)
Assimilatory nitrate reduction, nitrate => ammonia (M00531)
Photorespiration (M00532)
N-glycosylation by oligosaccharyltransferase (M00072)
N-glycan precursor trimming (M00073)
Isoleucine biosynthesis, threonine => 2-oxobutanoate => isoleucine (M00570)
F-type ATPase, prokaryotes and chloroplasts (M00157)
Leucine biosynthesis, 2-oxoisovalerate => 2-oxoisocaproate (M00432)
Pectin degradation (M00081)
Fatty acid biosynthesis, initiation (M00082)
Fatty acid biosynthesis, elongation (M00083)
Photosystem II (M00161)
CAM (Crassulacean acid metabolism), dark (M00168)
Pyruvate oxidation, pyruvate => acetyl-CoA (M00307)
beta-Oxidation (M00087)
Triacylglycerol biosynthesis (M00089)
Phosphatidylethanolamine (PE) biosynthesis, ethanolamine => PE (M00092)
Ceramide biosynthesis (M00094)
Photosystem I (M00163)
Reductive pentose phosphate cycle (Calvin cycle) (M00165)
CAM (Crassulacean acid metabolism), light (M00169)
Arginine biosynthesis, ornithine => arginine (M00844)
Glycogen biosynthesis, glucose-1P => glycogen/starch (M00854)
Lipoic acid biosynthesis, plants and bacteria, octanoyl-ACP => dihydrolipoyl-E2/H (M00881)
Lipoic acid biosynthesis, eukaryotes, octanoyl-ACP => dihydrolipoyl-H (M00882)
Molybdenum cofactor biosynthesis, GTP => molybdenum cofactor (M00880)
UDP-GlcNAc biosynthesis, eukaryotes, Fru-6P => UDP-GlcNAc (M00892)
Phenylalanine biosynthesis, chorismate => arogenate => phenylalanine (M00910)
Pyrimidine deoxyribonucleotide biosynthesis, UDP => dTTP (M00938)
Gibberellin A12 biosynthesis, plants, GAPP => GA12 (M00927)
Proline degradation, proline => glutamate (M00970)
Proline metabolism (M00972)
Phytosterol biosynthesis, squalene 2,3-epoxide => campesterol/sitosterol (M00917)
Phylloquinone biosynthesis, chorismate (+ phytyl-PP) => phylloquinol (M00932)
Plastoquinone biosynthesis, homogentisate + solanesyl-PP => plastoquinol (M00933)
Mugineic acid biosynthesis, methionine => 3-epihydroxymugineic acid (M00953)
Pyridoxal phosphate biosynthesis, R5P + glyceraldehyde-3P + glutamine => pyridoxal-P (M00916)
Thiamine biosynthesis, plants, AIR (+ NAD+) => TMP/thiamine/TPP (M00897)
Thiamine salvage pathway, HMP/HET => TMP (M00899)
Melatonin biosynthesis, plants, tryptophan => serotonin => melatonin (M00936)
Gibberellin A4/A1 biosynthesis, plants, GA12/GA53 => GA4/GA1 (M00928)
UDP-L-Ara biosynthesis, L-Ala => UDP-L-Ala (M00998)
GDP-L-Fuc biosynthesis, GDP-Man => GDP-L-Fuc (M01016)
UDP-Xyl/L-Ara biosynthesis, UDP-Glc => UDP-Xyl => UDP-L-Ala (M00997)
Lutein biosynthesis, plants, lycopene => lutein (M01040)
UDP-GlcA/GalA biosynthesis, UDP-Glc => UDP-GlcA => UDP-GalA (M00999)
Sulfoquinovosyldiacylglycerol (SQDG) biosynthesis, glucose-1P => SQDG (M01048)
UDP-L-Rha biosynthesis, UDP-Glc => UDP-L-Rha (M01021)
UDP-GlcA biosynthesis, myo-inositol => GlcA => UDP-GlcA (M00994)
Xanthophyll cycle (M01046)
UDP-GlcNAc biosynthesis, GlcNAc => UDP-GlcNAc (M01003)
GDP-Man biosynthesis, Man => GDP-Man (M01015)
Assimilatory sulfate reduction, plants, sulfate => H2S (M00987)
Zeaxanthin biosynthesis, lycopene => beta-carotene => zeaxanthin (M01045)
GDP-L-Fuc biosynthesis, L-Fuc => GDP-L-Fuc (M01001)
GDP-Man biosynthesis, Fru-6P => GDP-Man (M01000)

Related pathways
Glycolysis / Gluconeogenesis; Citrate cycle (TCA cycle); Pentose phosphate pathway; Pentose and glucuronate interconversions; Fructose and mannose metabolism; Galactose metabolism; Ascorbate and aldarate metabolism; Fatty acid biosynthesis; Fatty acid elongation; Fatty acid degradation; Cutin, suberine and wax biosynthesis; Steroid biosynthesis; Ubiquinone and other terpenoid-quinone biosynthesis; Oxidative phosphorylation; Photosynthesis; Photosynthesis - antenna proteins; Arginine biosynthesis; Purine metabolism; Caffeine metabolism; Pyrimidine metabolism; Alanine, aspartate and glutamate metabolism; Glycine, serine and threonine metabolism; Monobactam biosynthesis; Cysteine and methionine metabolism; Valine, leucine and isoleucine degradation; Valine, leucine and isoleucine biosynthesis; Lysine biosynthesis; Lysine degradation; Arginine and proline metabolism; Histidine metabolism; Tyrosine metabolism; Phenylalanine metabolism; Tryptophan metabolism; Phenylalanine, tyrosine and tryptophan biosynthesis; Benzoxazinoid biosynthesis; beta-Alanine metabolism; Taurine and hypotaurine metabolism; Phosphonate and phosphinate metabolism; Selenocompound metabolism; Cyanoamino acid metabolism; D-Amino acid metabolism; Glutathione metabolism; Starch and sucrose metabolism; N-Glycan biosynthesis; Other glycan degradation; Various types of N-glycan biosynthesis; Other types of O-glycan biosynthesis; Amino sugar and nucleotide sugar metabolism; Glycosaminoglycan degradation; Exopolysaccharide biosynthesis; Glycerolipid metabolism; Inositol phosphate metabolism; Glycosylphosphatidylinositol (GPI)-anchor biosynthesis; Glycerophospholipid metabolism; Ether lipid metabolism; Arachidonic acid metabolism; Linoleic acid metabolism; alpha-Linolenic acid metabolism; Sphingolipid metabolism; Glycosphingolipid biosynthesis - lacto and neolacto series; Glycosphingolipid biosynthesis - globo and isoglobo series; Glycosphingolipid biosynthesis - ganglio series; Pyruvate metabolism; Glyoxylate and dicarboxylate metabolism; Propanoate metabolism; Butanoate metabolism; C5-Branched dibasic acid metabolism; One carbon pool by folate; Carbon fixation by Calvin cycle; Thiamine metabolism; Riboflavin metabolism; Vitamin B6 metabolism; Nicotinate and nicotinamide metabolism; Pantothenate and CoA biosynthesis; Biotin metabolism; Lipoic acid metabolism; Folate biosynthesis; Porphyrin metabolism; Terpenoid backbone biosynthesis; Monoterpenoid biosynthesis; Diterpenoid biosynthesis; Brassinosteroid biosynthesis; Carotenoid biosynthesis; Zeatin biosynthesis; Sesquiterpenoid and triterpenoid biosynthesis; Nitrogen metabolism; Sulfur metabolism; Phenylpropanoid biosynthesis; Flavonoid biosynthesis; Anthocyanin biosynthesis; Flavone and flavonol biosynthesis; Isoquinoline alkaloid biosynthesis; Tropane, piperidine and pyridine alkaloid biosynthesis; Betalain biosynthesis; Glucosinolate biosynthesis; Biosynthesis of various plant secondary metabolites; Biosynthesis of unsaturated fatty acids
